657317.3 (emmamglass/PATHGENN): Reactions with no subsystem
Organism: Agathobacter rectalis M104/1
103 reactions and 158 genes.
The model names genes by KEGG entries, such as ert:EUR_32080. These are probably homologs, not this organism's own genes.

- H2S2O3 + O-Acetyl-L-serine + trdrd <-> Acetate + Sulfite + L-Cysteine + trdox + H+ in the cytosol. O3-Acetyl-L-serine acetate-lyase (adding hydrogen sulfide) (EC 2.5.1.47, 2.5.1.49), encoded by ert:EUR_32080 or era:ERE_22010 or ere:EUBREC_0906 or era:ERE_07550 or era:ERE_16420 or pfla:Pflav_073950.
- 3 H2O + NADP + H2S <-> NADPH + 5 H+ + Sulfite in the cytosol. Hydrogen Sulfide Nadp Oxidoreductase, encoded by rpc:RPC_0660 or era:ERE_22000.
- 0.5 L-Alanine + 0.25 L-Arginine + 0.5 L-Asparagine + 0.5 L-Aspartate + 0.05 L-Cysteine + 0.25 L-Glutamine + 0.5 L-Glutamate + 0.5 Glycine + 0.05 L-Histidine + 0.5 L-Isoleucine + 0.5 L-Leucine + 0.5 L-Lysine + 0.25 L-Methionine + 0.5 L-Phenylalanine + 0.25 L-Proline + 0.5 L-Serine + 0.5 L-Threonine + 0.05 L-Tryptophan + 0.25 L-Tyrosine + 0.5 L-Valine + H2O + 20 ATP -> Protein biosynthesis + 20 ADP + 20 Phosphate in the cytosol. Protein biosynthesis, no gene assigned.
- 0.4 Protein biosynthesis + 0.15 RNA transcription + 0.05 DNA replication + 0.05 Lipid + 0.2 Cell Wall polymer + 0.2 Cofactor Pool + 20 H2O + 20 ATP -> Biomass + 20 ADP + 20 Phosphate in the cytosol. Biomass Reaction, no gene assigned.
- Adenosine 3-5-bisphosphate + H2O -> Phosphate + AMP in the cytosol. 3'(2'),5'-BISPHOSPHATE-NUCLEOTIDASE-RXN (EC 3.1.3.7), encoded by dal:Dalk_2742 or era:ERE_29530 or kst:KSMBR1_2007 or lpav:PLANPX_4583 or ccel:CCDG5_2072.
- 2 Reducedferredoxin + 2 H+ <-> 2 Oxidizedferredoxin + H2 in the cytosol. (FeFe)-hydrogenase (EC 1.12.7.2, 1.12.99.-), encoded by nth:Nther_0884 or ere:EUBREC_2390.
- 7 H+ + Selenite + 6 Reducedferredoxin <-> 3 H2O + Selenide + 6 Oxidizedferredoxin in the cytosol. Hydrogen-sulfide:ferredoxin oxidoreductase (EC 1.8.7.1), encoded by hhl:Halha_2341.
- 1,2-Dihydroxy-1,2-dihydrophenylacetyl-CoA + 2 H2O + CoA <-> Acetyl-CoA + H+ + (3S)-3-Hydroxyadipyl-CoA + H2 in the cytosol. 1,2-Dihydroxy-1,2-dihydrophenylacetyl-CoA Hydratase/Isomerase/Ketothiolase complex, no gene assigned.
- Carboxybiotin-carboxyl-carrier protein + Acetyl-CoA <-> Holo-[carboxylase] + Malonyl-CoA in the cytosol. Acetyl-Coa Carboxylase (Biotin-Dependent) (EC 6.4.1.2), encoded by lfr:LC40_0226.
- 14 NADPH + Acetyl-CoA + 20 H+ + 7 Malonyl-CoA -> 6 H2O + 14 NADP + 8 CoA + 7 CO2 + Palmitate in the cytosol. B-Ketoacyl Synthetase (Palmitate, N-C16:0), no gene assigned.
- H2O + 1,2-dihexadecanoyl-sn-glycerol 3-phosphate <-> 2-hexadecanoyl-sn-glycerol 3-phosphate + H+ + Palmitate in the cytosol. Phospholipase A1 (phosphatidate, n-C16:0) (periplasm) (EC 3.1.1.32), no gene assigned.
- H2O + 2-hexadecanoyl-sn-glycerol 3-phosphate <-> 2 H+ + Glycerol-3-phosphate + Palmitate in the cytosol. Lysophospholipase L2 (2-acylglycerophosphotidate, n-C16:0) (EC 3.1.1.5), no gene assigned.
- 1-octadecanoyl-sn-glycerol 3-phosphate + H2O <-> ocdca + H+ + Glycerol-3-phosphate in the cytosol. Lysophospholipase L1 (2-acylglycerophosphotidate, n-C18:0) (periplasm) (EC 3.1.1.5), no gene assigned.
- Glycerol-3-phosphate + Myristoyl-ACP <-> 1-tetradecanoyl-sn-glycerol 3-phosphate + ACP in the cytosol. glycerol-3-phosphate acyltransferase (C14:0) (EC 2.3.1.15), no gene assigned.
- 1-tetradecanoyl-sn-glycerol 3-phosphate + H+ + Myristoyl-ACP <-> 1,2-ditetradecanoyl-sn-glycerol 3-phosphate + ACP in the cytosol. 1-tetradecanoyl-sn-glycerol 3-phosphate O-acyltransferase (n-C14:0) (EC 2.3.1.51), no gene assigned.
- CDP-1,2-ditetradecanoylglycerol + H2O <-> 1,2-ditetradecanoyl-sn-glycerol 3-phosphate + CMP + H+ in the cytosol. CDP-Diacylglycerol pyrophostatase (n-C14:0) (EC 3.6.1.26), no gene assigned.
- ATP + 1,2-Diacyl-sn-glycerol ditetradecanoyl <-> ADP + 1,2-ditetradecanoyl-sn-glycerol 3-phosphate in the cytosol. diacylglycerol kinase (n-C14:0) (EC 2.7.1.107), no gene assigned.
- Glycerol-3-phosphate + CDP-1,2-ditetradecanoylglycerol <-> CMP + Phosphatidylglycerophosphate ditetradecanoyl in the cytosol. Phosphatidylglycerol synthase (n-C14:0) (EC 2.7.8.5), no gene assigned.
- 0.005 Phosphatidylglycerophosphate ditetradecanoyl + 0.005 Phosphatidylglycerophosphate dihexadecanoyl + 0.005 Phosphatidylglycerol dioctadecanoyl + 0.005 Diglucosyl-1,2 dipalmitoylglycerol + 0.005 Diglucosyl-1,2 dimyristoylglycerol + 0.005 Monoglucosyl-1,2 dipalmitoylglycerol + 0.005 Monoglucosyl-1,2 dimyristoylglycerol -> Lipid in the cytosol. Lipid composition, no gene assigned.
- Glycerol-3-phosphate + CDP-1,2-dihexadecanoylglycerol <-> CMP + Phosphatidylglycerophosphate dihexadecanoyl in the cytosol. Phosphatidylglycerol synthase (n-C16:0) (EC 2.7.8.5), no gene assigned.
- H2O + 1,2-dioctadecanoyl-sn-glycerol 3-phosphate <-> 2 H+ + ocdca + 1-octadecanoyl-sn-glycerol 3-phosphate in the cytosol. Phospholipase A2 (phosphatidate, n-C18:0) (periplasm) (EC 3.1.1.4), no gene assigned.
- 16 NADPH + Acetyl-CoA + 23 H+ + 8 Malonyl-CoA -> 7 H2O + 16 NADP + 9 CoA + 8 CO2 + ocdca in the cytosol. B-Ketoacyl Synthetase (Octadecanoate), no gene assigned.
- 0.005 K+ + 0.005 BIOT + 0.005 PAN + 0.005 Pyridoxol + 0.005 Folate + 0.005 Nicotinamide + 0.005 ABEE + 0.005 Riboflavin + 0.005 Thiamin + 0.005 Co2+ + 0.005 Mn2+ + 0.005 Mg + 0.005 Na+ + 0.005 Ca2+ + 0.005 Fe2+ + 0.005 Cl- + 0.005 Acetyl-CoA + 0.0005 CoA + 0.0005 FAD + 0.005 NAD + 0.005 NADH + 0.005 NADP + 0.005 NADPH + 0.005 ATP + 0.005 ADP + 0.5 Phosphate + 0.005 PPi + 0.005 GTP + 0.005 GDP -> Cofactor Pool in the cytosol. Cofactor Pool, no gene assigned.
- 12 Reduced-ferredoxins + 40 H2O + 40 ATP + N2 <-> 12 Oxidized-ferredoxins + 40 ADP + 40 Phosphate + 2 NH3 + 26 H+ + 3 H2 in the cytosol. rxn41598_c (EC 1.18.6.2), no gene assigned.
- O2 + Phenylacetyl-CoA + H2 <-> 1,2-Dihydroxy-1,2-dihydrophenylacetyl-CoA in the cytosol. Phenylacetyl-CoA oxygenase/reductase, no gene assigned.
- neryl cation <-> alpha-terpinyl cation + H2 in the cytosol. RXN-11281, no gene assigned.
- Isopentenyldiphosphate + DMAPP + H2 <-> PPi + 4 H+ + neryl diphosphate in the cytosol. RXN-11289, no gene assigned.
- neryl diphosphate + 3 H+ <-> neryl cation + PPi in the cytosol. RXN-11280, no gene assigned.
- alpha-terpinyl cation <-> (-)-beta-Phellandrene + H+ in the cytosol. RXN-11287, no gene assigned.
- 2 S-Adenosyl-L-methionine + Cobalt-precorrin 6B <-> Cobalt-precorrin 8 + 2 S-Adenosyl-homocysteine + CO2 + H+ in the cytosol. precorrin-6Y C5,15-methyltransferase (decarboxylating) (EC 2.1.1.132), encoded by mbn:Mboo_1230.
- Starch <-> Dextrin in the cytosol. Alpha-Amylase, Amy3, Putative / 1,4-Alpha-D-Glucan Glucanohydrolase, Putative (EC 3.2.1.1), encoded by era:ERE_20420 or era:ERE_24130 or badl:BADO_1639.
- H2O + 1,3-Bisphospho-D-glycerate -> Phosphate + H+ + 3-Phosphoglycerate in the cytosol. Acylphosphatase (EC 3.6.1.7), encoded by ert:EUR_31040.
- 2 GTP <-> cdiGMP + 2 PPi + 2 H+ in the cytosol. Pled (EC 2.7.7.65), encoded by tid:Thein_1316 or grc:GI584_19730 or mzi:HWN40_09105 or aar:Acear_0873 or dap:Dacet_1843 or paen:P40081_23040 or cale:FDN13_13375 or aab:A4R43_11530 or afl:Aflv_1936 or mbu:Mbur_1899 or sua:Saut_1873 or kal:KALB_2852 or gtm:GT3921_14290 or pdc:CDIF630_00650 or mbf:BHV42_05445 or mpri:MP3633_2170 or wsu:WS0344 or mev:Metev_1159 or ddf:DEFDS_0740 or amol:AMOL_1593 or tme:Tmel_0261 or cps:CPS_3631 or mls:MSLAZ_1145 or gen:GM3709_847 or kst:KSMBR1_1896 or cmed:FE773_06815 or mesm:EJ066_26450 or metm:MSMTP_1866 or cpaf:C6V80_04745 or sur:STAUR_4495 or age:AA314_03052 or tjr:TherJR_1765 or rbe:RBE_0973 or nap:C3L23_05350 or sob:CSE16_11705 or gtl:EP073_00665 or spdr:G6053_08990 or pbj:VN24_15505 or gtl:EP073_05690 or dwd:DSCW_56680 or led:BBK82_20165 or gba:J421_2715.
- H2O + cdiGMP <-> 5'-Phosphoguanylyl(3'->5')guanosine + H+ in the cytosol. Phosphodiesterase (Misleading) (EC 3.1.4.52), encoded by scot:HBA18_16695 or amac:MASE_09290 or kle:AO703_17660 or bsan:CHH28_07175 or keu:S101446_02130 or esc:Entcl_0775 or mad:HP15_p187g91 or sbo:SBO_1568.
- N-Acetylmuramoyl-Ala + H2O <-> N-Acetyl-D-muramoate + L-Alanine in the cytosol. N-Acetylmuramoyl-Ala amidohydrolase (EC 3.5.1.28), encoded by bfi:CIY_03710 or bpro:PMF13cell1_00582 or era:ERE_01870 or ssa:SSA_0257 or ert:EUR_19680 or lys:LBYS11_15145 or roc:HF520_02550 or era:ERE_06530 or cth:Cthe_0605 or cbol:CGC65_22710 or acit:HPK19_19540 or dor:Desor_1520 or era:ERE_21490.
- UDP-L-arabinofuranose <-> UDP-L-arabinose in the cytosol. Os03g0599800 protein (EC 5.4.99.30), encoded by era:ERE_08990.
- ATP + D-Fructose <-> D-fructose-6-phosphate + ADP + H+ in the cytosol. Fructokinase (EC 2.7.1.1, 2.7.1.4), encoded by era:ERE_17280 or era:ERE_03900 or era:ERE_04660.
- Selenomethionine + H2O + ATP <-> Se-Adenosylselenomethionine + Phosphate + PPi + H+ in the cytosol. Atp:L-Selenomethione S-Adenosyltransferase (EC 2.5.1.6), encoded by ere:EUBREC_0463.
- D-Glucuronyl-N-acetyl-1,3-beta-D-galactosaminylproteoglycan + UDP-N-acetyl-D-galactosamine <-> N-Acetyl-beta-D-galactosaminyl-1,4-beta-D-glucuronyl-N-acetyl-1,3- beta-D-galactosaminylproteoglycan + UDP in the cytosol. Udp-N-Acetyl-D-Galactosamine:D-Glucuronyl-N-Acetyl-1,3-Beta-D-Galactosaminylproteoglycan Beta-1,4-N-Acetylgalactosaminyltransferase (EC 2.4.1.175), encoded by this:HZT40_01845 or this:HZT40_01820 or ifl:C1H71_08995.
- N-Acetyl-beta-D-galactosaminyl-(1->4)-beta-D- glucuronosylproteoglycan + UDPglucuronate <-> beta-D-Glucuronosyl-(1->3)-N-acetyl-beta-D-galactosaminyl-(1->4)- beta-D-glucuronosylproteoglycan + UDP in the cytosol. Alpha-D-Glucuronate:N-Acetyl-Beta-D-Galactosaminyl-(1->4)-Beta-D-Glucuronosyl-Proteoglycan 3-Beta-Glucuronosyltransferase (EC 2.4.1.226), encoded by this:HZT40_01845 or this:HZT40_01820 or ifl:C1H71_08995.
- Methanol + H2O2 -> 2 H2O + Formaldehyde in the cytosol. Methanol Hydrogen Peroxide Oxidoreductase (EC 1.11.1.21, 1.11.1.6, 1.11.1.7), encoded by rsa:RSal33209_0845.
- dTDPglucose <-> dTDP-galactose in the cytosol. dTDPglucose 4-epimerase (EC 5.1.3.2), encoded by ert:EUR_15920.
- 2-Hydroxyethyl-ThPP + Pyruvate <-> TPP + (2S)-2-hydroxy-2-methyl-3-oxobutanoate in the cytosol. (S)-2-Acetolactate pyruvate-lyase (carboxylating) (EC 2.2.1.6), encoded by era:ERE_28880 or era:ERE_05910 or cdy:F3K33_13225 or ere:EUBREC_1251 or ere:EUBREC_2001 or era:ERE_18510.
- 2-Oxobutyrate + 2-Hydroxyethyl-ThPP <-> 2-Aceto-2-hydroxybutanoate + TPP in the cytosol. (S)-2-Aceto-2-hydroxybutanoate pyruvate-lyase (carboxylating) (EC 2.2.1.6), encoded by era:ERE_28880 or era:ERE_05910 or cdy:F3K33_13225 or ere:EUBREC_1251 or ere:EUBREC_2001 or era:ERE_18510.
- Pyruvate + 2-Hydroxyethyl-ThPP <-> TPP + ALCTT in the cytosol. 2-Acetolactate pyruvate-lyase (carboxylating) (EC 2.2.1.6), encoded by era:ERE_28880 or era:ERE_05910 or cdy:F3K33_13225 or ere:EUBREC_1251 or ere:EUBREC_2001 or era:ERE_18510.
- Glycodeoxycholate + H2O <-> Deoxycholate + Glycine in the cytosol. Glycodeoxycholate amidohydrolase (EC 3.5.1.24), encoded by liv:LIV_2050 or elim:B2M23_16225.
- Taurodeoxycholate + H2O <-> Taurine + Deoxycholate in the cytosol. Taurodeoxycholate amidohydrolase (EC 3.5.1.24), encoded by liv:LIV_2050 or elim:B2M23_16225.
- (2Z,6Z,10Z,14Z,18Z,22Z,26Z,30Z,34E,38E)-3,7,11,15,19,23,27,31,35,39,43-undecamethyltetratetraconta-2,6,10,14,18,22,26,30,34,38,42-undecaen-1-yl phosphate + UDP-glucose <-> alpha-D-Glucopyranosyl-diphospho-ditrans,octacis-undecaprenol + UMP in the cytosol. UDP-glucose:ditrans,octacis-undecaprenyl-phosphate glucose phosphotransferase (EC 2.7.8.31), encoded by boa:Bovatus_00228 or pbor:BSF38_00473 or bbt:BBta_1068.
- Vitamin K + NADH + H+ <-> Reduced Vitamin K + NAD in the cytosol. NADH:(quinone-acceptor) oxidoreductase (EC 1.6.5.2), encoded by mzh:Mzhil_1248 or mhi:Mhar_2273 or pta:HPL003_03345 or bbp:BBPR_1114.
- NAD + 4-(Phosphonooxy)-threonine -> NADH + CO2 + 3-Amino-2-oxopropyl phosphate in the cytosol. 4-(phosphonooxy)threonine:NAD oxidoreductase (EC 1.1.1.262), encoded by rhk:Kim5_PC00514 or rhj:HZY79_12550.
- 2 Cytochrome c3+ + Selenite + AMP <-> 2 Cytochrome c2+ + Adenylylselenate in the cytosol. AMP,sulfite:(acceptor) oxidoreductase (EC 1.8.99.2), encoded by era:ERE_07490 or era:ERE_07500.
- Adenylylselenate + ATP <-> 3'-Phosphoadenylylselenate + ADP + H+ in the cytosol. ATP:adenylylsulfate 3'-phosphotransferase (EC 2.7.1.25), encoded by tmo:TMO_0687 or bja:bll1475 or brk:CWS35_01960 or bcee:V568_102001 or rpe:RPE_1761 or ctyk:CTK_C12920.
- H2O + 2 NAD + L-Histidinol <-> 2 NADH + 3 H+ + L-Histidine in the cytosol. Histidinol dehydrogenase (EC 1.1.1.23), encoded by era:ERE_26410.
- Se-Methylselenocysteine + (5-L-Glutamyl)-peptide <-> 5-L-Glutamyl-Se-methylselenocysteine + Peptide in the cytosol. (5-L-Glutamyl)-Peptide:Se-Methylselenocysteine 5-Glutamyltransferase (EC 2.3.2.2), encoded by roo:G5S37_31785.
- Leukotriene C4 + H2O <-> LTD4 + 2-Aminoglutaric acid in the cytosol. gamma-glutamyltranspeptidase family protein (EC 2.3.2.2), encoded by roo:G5S37_31785.
- 2-Aminoglutaric acid + H+ + L-3-Cyanoalanine -> gamma-Glutamyl-3-aminopropiononitrile + H2O + CO2 in the cytosol. Gamma Glutamyl Beta Aminopropiononitrile Amidohydrolase, encoded by roo:G5S37_31785.
- tRNA uridine + C15812 + ATP <-> tRNA containing s2U + C15811 + PPi + AMP in the cytosol. [enzyme]-S-sulfanylcysteine:tRNA-uridine sulfurtransferase(ATP-hydrolysing) (EC 2.8.1.4), encoded by rxy:Rxyl_1354 or era:ERE_05000.
- Monocarboxylic acid amide + H2O <-> Carboxylic acid + NH3 in the cytosol. Monocarboxylic acid amide amidohydrolase (EC 3.5.1.4), encoded by lagg:B0E33_10030 or vei:Veis_0353 or mvq:MYVA_1393.
- D-Glc-beta-(1->4)-Glc-alpha-1-diphospho-ditrans,octacis-undecaprenol + GDP-mannose <-> D-Man-alpha-(1->3)-D-Glc-beta-(1->4)-D-Glc-alpha-1-diphospho-ditrans,octacis-undecaprenol + GDP in the cytosol. GDP-mannose:D-Glc-beta-(1->4)-Glc-alpha-1-diphospho-ditrans,octacis-undecaprenol 3-alpha-mannosyltransferase (EC 2.4.1.252), encoded by agw:QT03_C0001G0581.
- 5beta-Cholestane-3alpha,7alpha,26-triol + NAD <-> 3alpha,7alpha-Dihydroxy-5beta-cholestan-26-al + NADH + H+ in the cytosol. rxn03282 (EC 1.1.1.1), encoded by rme:Rmet_4943.
- N-Acetyl-beta-D-glucosamine + ATP <-> 2-acetamido-2-deoxy-1-O-phosphonato-alpha-D-glucopyranose + ADP + H+ in the cytosol. ATP:N-acetyl-D-glucosamine 1-phosphotransferase (EC 2.7.1.162), encoded by mro:MROS_1678 or atu:Atu0026.
- N-Acetyl-beta-D-glucosamine + 2-acetamido-2-deoxy-1-O-phosphonato-alpha-D-glucopyranose -> Chitobiose + Phosphate in the cytosol. N,N'-diacetylchitobiose:phosphate N-acetyl-D-glucosaminyltransferase (EC 2.4.1.280), encoded by era:ERE_09490.
- N-Acetyl-D-hexosamine + ATP <-> 2-acetamido-2-deoxy-1-O-phosphonato-alpha-D-glucopyranose + ADP + H+ in the cytosol. ATP:N-acetyl-D-hexosamine 1-phosphotransferase (EC 2.7.1.162), encoded by blo:BL1642.
- Se-Adenosylselenohomocysteine + H2O <-> Selenohomocysteine + Adenosine in the cytosol. Se-Adenosylselenohomocysteine hydrolase (EC 3.3.1.1), encoded by psi:S70_12375.
- H+ + 5 PRPP + 3 Quinolinate -> 13 CO + 6 PPi + 3 Nicotinate ribonucleotide in the cytosol. Nicotinate Nucleotide Pyrophosphate Phosphoribosyltransferase Carboxylating, encoded by era:ERE_20810.
- Lipoamide + H+ + 3-Methyl-2-oxobutanoate -> S-(2-Methylpropionyl)-dihydrolipoamide + CO2 in the cytosol. 3-Methyl-2-Oxobutanoate:Lipoamide Oxidoreductase(Decarboxylating And Acceptor-2-Methylpropanoylating) (EC 1.2.4.4), encoded by sta:STHERM_c19760.
- 2-Oxo-3-methylvalerate + H+ + Lipoamide <-> S-(2-Methylbutanoyl)-dihydrolipoamide + CO2 in the cytosol. 2-oxoisovalerate dehydrogenase, putative / 3-methyl-2-oxobutanoate dehydrogenase, putative / branched-chain alpha-keto acid dehydrogenase E1 alpha subunit, putative (EC 1.2.4.4), encoded by sta:STHERM_c19760.
- tRNA with a 3' cytidine + CTP <-> tRNA with a 3' CC + PPi + H+ in the cytosol. CTP:tRNA cytidylyltransferase (EC 2.7.7.72), encoded by era:ERE_24310 or era:ERE_32820.
- tRNA with a 3' CC + ATP <-> tRNA with a 3' CCA end + PPi + H+ in the cytosol. ATP:tRNA adenylyltransferase (EC 2.7.7.72), encoded by era:ERE_24310 or era:ERE_32820.
- Base Q + tRNA guanine <-> tRNA queuine + Guanine in the cytosol. tRNA-guanine:queuine tRNA-ribosyltransferase (EC 2.4.2.29), encoded by era:ERE_28920 or psf:PSE_3210.
- Purine + Ribose 1-phosphate -> Nebularine + Phosphate in the cytosol. Purine-Nucleoside:Phosphate Ribosyltransferase (EC 2.4.2.1), encoded by era:ERE_04910.
- Fructoselysine 6-phosphate + H2O <-> D-Lysine + beta-D-Glucose 6-phosphate in the cytosol. R08125 (EC 3.5.-.-), encoded by avi:Avi_9146.
- cellobiose 6-phoshate + H2O <-> beta-D-Glucose + beta-D-Glucose 6-phosphate in the cytosol. 6-Phospho-Beta-D-Glucosyl-(1->4)-D-Glucose 6-Phosphoglucohydrolase (EC 3.2.1.86), encoded by ere:EUBREC_3687.
- Citrate <-> Isocitrate in the cytosol. Aconitate Hydratase, Glyoxysome (EC 4.2.1.3), encoded by hyf:DTO96_101282 or ere:EUBREC_0024.
- H2O + Melibiose <-> Galactose + ALPHA-D-GLUCOSE in the cytosol. Melibiose Galactohydrolase (Glc-A), encoded by era:ERE_24710.
- Galactose + D-Glucose -> LACT + H2O in the cytosol. B-Galactosidase (EC 3.2.1.108, 3.2.1.23), encoded by era:ERE_00680 or era:ERE_17840 or era:ERE_31700 or era:ERE_31830 or fmg:HYN48_03960 or lacs:H4075_15315 or era:ERE_31690.
- 3 Nitrite <-> Nitrate + 2 NO + H2O + H+ in the cytosol. Nitrite:Nitrite Oxidoreductase (EC 1.7.6.1), no gene assigned.
- 2 O2 + 2 NO + NADH-P-OR-NOP <-> H+ + 2 Nitrate + NAD(P)+ in the cytosol. Nitric Oxide,Nad(P)H:Oxygen Oxidoreductase (EC 1.14.12.17), no gene assigned.
- ABEE + NADH-P-OR-NOP + O2 + 2 H+ <-> p-Aminophenol + NAD(P)+ + H2O + CO2 in the cytosol. 4-Aminobenzoate Hydroxylase (EC 1.14.13.27), no gene assigned.
- 1,2-Diacyl-sn-glycerol ditetradecanoyl + UDP-glucose <-> Monoglucosyl-1,2 dimyristoylglycerol + UDP in the cytosol. myristoyl-UDP-glucosyltransferase (monoglucosyl), no gene assigned.
- UDP-glucose + Monoglucosyl-1,2 dimyristoylglycerol <-> UDP + Diglucosyl-1,2 dimyristoylglycerol in the cytosol. myristoyl-UDP-glucosyltransferase (diglucosyl), no gene assigned.
- 0.5 CTP + 0.5 UTP + 2 ATP + 0.5 GTP + H2O -> RNA transcription + 2 ADP + 2 Phosphate + PPi in the cytosol. RNA transcription, no gene assigned.
- N-Acetyl-beta-D-mannosaminyl-1,4-N-acetyl-D- glucosaminyldiphosphoundecaprenol + CDPglycerol -> Teichoic acid + CMP in the cytosol. Teichoic acid biosynthesis, no gene assigned.
- 0.05 Teichoic acid + 1.5 generic peptidoglycan (mass) -> Cell Wall polymer in the cytosol. Gram positive cell wall biosynthesis, no gene assigned.
- UTP + N-Acetyl-D-glucosamine1-phosphate <-> UDP-N-acetyl-D-mannosamine + PPi in the cytosol. Utp-Monosaccharide-1-Phosphate Uridylyltransferase (EC 2.7.7.64), no gene assigned.
- GTP + H+ + dTMP <-> GDP + dTDP in the cytosol. rxn47401_c, no gene assigned.
- Undecaprenyl-diphospho-N-acetylmuramoyl-(N-acetylglucosamine)-L-alanyl-gamma-D-glutamyl-L-lysyl-D-alanyl-D-alanine + Undecaprenyl-diphospho-N-acetylmuramoyl--N-acetylglucosamine-L-ala-D-glu-meso-2-6-diaminopimeloyl-D-ala-D-ala + 4 ATP + H2O -> generic peptidoglycan (mass) + Bactoprenyl diphosphate + 0.5 D-Alanine + 4 ADP + 4 Phosphate in the cytosol. Peptidoglycan synthesis, no gene assigned.
- 3 O2 + 6 H+ + ProtoporphyrinogenIX <-> 6 H2O + Protoporphyrin in the cytosol. Protoporphyrinogen oxidase (EC 1.3.3.4), no gene assigned.
- 3 Fumarate + ProtoporphyrinogenIX <-> 3 Succinate + Protoporphyrin in the cytosol. protoporphyrinogen oxidase (anaerobic) (EC 1.3.3.4), no gene assigned.
- 2 ferredoxin (oxidized) 2[4Fe-4S] + CoA + 2-Oxoglutarate <-> 2 ferredoxin (reduced) 2[4Fe-4S] + CO2 + H+ + Succinyl-CoA in the cytosol. 2-oxoglutarate synthase (reversible), no gene assigned.
- CoA + Phenylpyruvate + 2 ferredoxin (oxidized) 2[4Fe-4S] <-> CO2 + H+ + Phenylacetyl-CoA + 2 ferredoxin (reduced) 2[4Fe-4S] in the cytosol. indolepyruvate ferredoxin oxidoreductase (phenylpyvurate), no gene assigned.
- 1,2-Diacyl-sn-glycerol dihexadecanoyl + ATP <-> 1,2-dihexadecanoyl-sn-glycerol 3-phosphate + ADP in the cytosol. diacylglycerol kinase (n-C16:0) (EC 2.7.1.107), no gene assigned.
- CDP-1,2-dihexadecanoylglycerol + H2O <-> CMP + H+ + 1,2-dihexadecanoyl-sn-glycerol 3-phosphate in the cytosol. CDP-Diacylglycerol pyrophostatase (n-C16:0) (EC 3.6.1.26), no gene assigned.
- Fenchyl alcohol + NADP + H+ <-> (S)-(-)-Citronellal + NADPH in the cytosol. alcohol dehydrogenase [NAD(P)+] (EC 1.1.1.71), no gene assigned.
- H2O + NAD + (S)-(-)-Citronellal <-> NADH + Decanoate in the cytosol. Aldehyde Dehydrogenase [Nad(P)+] (EC 1.2.1.5), no gene assigned.
- H2O [extracellular] + ATP [cytosol] + 2 K+ [extracellular] + 3 Na+ [extracellular] <-> ADP [cytosol] + Phosphate [cytosol] + H+ [cytosol] + 2 K+ [cytosol] + 3 Na+ [cytosol]. Sodium Pump (EC 3.6.3.9, 7.2.2.l), no gene assigned.
- dATP + 0.5 dCTP + TTP + 0.5 dGTP + 4 ATP + H2O -> DNA replication + 4 ADP + 4 Phosphate + PPi in the cytosol. DNA replication, no gene assigned.
- UDP-glucose + 1,2-Diacyl-sn-glycerol dihexadecanoyl <-> UDP + Monoglucosyl-1,2 dipalmitoylglycerol in the cytosol. palmitoyl-UDP-glucosyltransferase (monoglucosyl), no gene assigned.
- UDP-glucose + Monoglucosyl-1,2 dipalmitoylglycerol <-> UDP + Diglucosyl-1,2 dipalmitoylglycerol in the cytosol. palmitoyl-UDP-glucosyltransferase (diglucosyl), no gene assigned.
- Cyanoglycoside + H2O <-> Cyanohydrin + D-Glucose in the cytosol. Cyanoglycoside glucohydrolase (EC 3.2.1.21), encoded by erm:EYR00_12375 or era:ERE_20710 or era:ERE_09520 or pms:KNP414_03467 or now:GBF35_11770.
- UDP-glucose + Cyanohydrin <-> Cyanoglycoside + UDP in the cytosol. UDPglucose:(S)-4-hydroxymandelonitrile beta-D-glucosyltransferase (EC 2.4.1.178, 2.4.1.63, 2.4.1.85), no gene assigned.
- 2 Phosphatidylglycerol dioctadecanoyl <-> cardiolipin tetraoctadecanoyl + Glycerol in the cytosol. cardiolipin synthase (periplasmic, n-C18:0), no gene assigned.
- cardiolipin tetraoctadecanoyl + H2O <-> 1,2-dioctadecanoyl-sn-glycerol 3-phosphate + Phosphatidylglycerol dioctadecanoyl in the cytosol. cardiolipin hydrolase (periplasm, n-C18:0), no gene assigned.